Propanoate metabolism in Escherichia coli O111 H11 str CFSAN001630
Subsystem of AGORA2 Escherichia coli O111 H11 str CFSAN001630, a genome-scale metabolic model of Escherichia coli O111 H11 str CFSAN001630, version 2.01. It holds 11 reactions and 13 genes.

1. Acetoacetyl Coenzyme A:Acetate Coa-Transferase, EC 6.2.1.16
   Acetoacetate + ATP + CoA → Acetoacetyl-CoA + AMP + Diphosphate  (cytosol)
   Genes: CFSAN001630_RS02765 and unknown gene
   Rhea 16120; KEGG R01357; MetaNetX MNXR95136

2. Methylmalonyl-CoA mutase, EC 5.4.99.2
   Succinyl-CoA ⇌ (R)-methylmalonyl-CoA(5-)  (cytosol)
   Genes: CFSAN001630_RS08020
   MetaNetX MNXR3604

3. 2-Oxobutanoate formate lyase, EC 2.3.1.54
   2-Oxobutanoate + CoA → Formate + Propanoyl-CoA  (cytosol)
   Genes: (CFSAN001630_RS02425 or CFSAN001630_RS15820 or CFSAN001630_RS06950) or CFSAN001630_RS06950
   MetaNetX MNXR3938

4. 2-Methylcitrate Synthase, EC 2.3.3.5
   H2O + Oxaloacetate + Propanoyl-CoA → 2-methylcitrate(3-) + CoA + H+  (cytosol)
   Genes: CFSAN001630_RS12145
   Rhea 23783; KEGG R00931; MetaNetX MNXR101417

5. 2-methylcitrate dehydratase, EC 4.2.1.79
   2-methylcitrate(3-) → (Z)-but-2-ene-1,2,3-tricarboxylate + H2O  (cytosol)
   Genes: CFSAN001630_RS12140
   MetaNetX MNXR33677

6. 2-methylisocitrate dehydratase, EC 4.2.1.99
   (Z)-but-2-ene-1,2,3-tricarboxylate + H2O → (2S,3R)-3-hydroxybutane-1,2,3-tricarboxylate  (cytosol)

7. methylisocitrate lyase, EC 4.1.3.30
   (2S,3R)-3-hydroxybutane-1,2,3-tricarboxylate ⇌ Pyruvate + Succinate  (cytosol)
   Genes: CFSAN001630_RS12150
   MetaNetX MNXR3442

8. Phosphate acetyltransferase, EC 2.3.1.8
   phosphate + Propanoyl-CoA → CoA + Propanoyl phosphate  (cytosol)
   Genes: CFSAN001630_RS17845
   MetaNetX MNXR4501

9. Propionate kinase, EC 2.7.2.1
   ADP + Propanoyl phosphate ⇌ ATP + Propionate  (cytosol)
   Genes: (CFSAN001630_RS17850 or CFSAN001630_RS06945) or CFSAN001630_RS06945
   MetaNetX MNXR4375

10. Acetate Coenzyme A Ligase (ADP-Forming), EC 6.2.1.13
   ATP + CoA + Propionate → ADP + phosphate + Propanoyl-CoA  (cytosol)
   Genes: CFSAN001630_RS12135 and CFSAN001630_RS07245
   MetaNetX MNXR95221

11. Acetyl Coenzyme A Synthase (Propionate), EC 6.2.1.17
   ATP + CoA + Propionate → AMP + Propanoyl-CoA + Diphosphate  (cytosol)
   Genes: CFSAN001630_RS12135
   MetaNetX MNXR95222